Cell wall biosynthesis in Enterococcus faecalis SF19
Subsystem of AGORA2 Enterococcus faecalis SF19, a genome-scale metabolic model of Enterococcus faecalis SF19, version 2.01. It holds 64 reactions and 29 genes.

- N-Acetyl-beta-D-mannosaminyl-1,4-N-acetyl-D- glucosaminyldiphosphoundecaprenol + 45 CDPglycerol ⇌ 45 CMP + 45 H+ + Prenol-45n teichoic acid in the cytosol. CDP-glycerol polyglycerophosphate glycerophosphotransferase, encoded by UCW_RS08205 and UCW_RS13980.
- 45 D-alanine + 45 ATP + Prenol-45n teichoic acid → 45 AMP + 45 H2O + 45 Diphosphate + Prenol-45n teichoic acid-alanine substituted in the cytosol. D-alanine-polyphosphoribitol ligase, encoded by UCW_RS14995 and UCW_RS15000 and UCW_RS15005 and UCW_RS14990.
- Peptidoglycan polymer (n-1 subunits) + Prenol-45n teichoic acid-alanine substituted ⇌ glycerol teichoic acid (n=45), linked, D-ala substituted + Undecaprenyl phosphate in the cytosol. Teichoic acid D-alanine substituted export, encoded by (UCW_RS12760 or UCW_RS13940) and (UCW_RS13945 or UCW_RS12755).
- UDP-N-acetyl-alpha-D-glucosamine(2-) + Undecaprenyl phosphate → UMP + Undecaprenyl diphospho N-acetyl-glucosamine in the cytosol. UDP-N-acetylglucosamine:undecaprenylphosphate N-acetylglucosamine -1-phosphate transferase (EC 2.7.8.33), encoded by UCW_RS12820.
- H2O + 30 UDP-N-acetyl-D-galactosamine(2-) + 30 UDPglucose ⇌ minor teichoic acid (acetylgalactosamine glucose phosphate, n=30) + 30 UDP + 30 UMP in the cytosol. Minor teichoic acid synthesis (n=30), no gene assigned.
- UDP-N-acetylmuramoyl-L-alanyl-gamma-D-glutamyl-L-lysyl-D-alanyl-D-alanine + Undecaprenyl phosphate → Undecaprenyl-diphospho-N-acetylmuramoyl-L-alanyl-gamma-D-glutamyl-L-lysyl-D-alanyl-D-alanine + UMP in the cytosol. phospho-N-acetylmuramoyl-pentapeptide-transferase (gamma-glutamate) (EC 2.7.8.13), encoded by UCW_RS07250.
- Undecaprenyl-diphospho-N-acetylmuramoyl-L-alanyl-gamma-D-glutamyl-L-lysyl-D-alanyl-D-alanine + UDP-N-acetyl-alpha-D-glucosamine(2-) → H+ + Undecaprenyl-diphospho-N-acetylmuramoyl-(N-acetylglucosamine)-L-alanyl-gamma-D-glutamyl-L-lysyl-D-alanyl-D-alanine + UDP in the cytosol. UDP-N-acetylglucosamine-N-acetylmuramyl-(pentapeptide)pyrophosphoryl-undecaprenol N-acetylglucosamine transferase (EC 2.4.1.227), encoded by UCW_RS07260.
- ATP + Ammonium + Undecaprenyl-diphospho-N-acetylmuramoyl-(N-acetylglucosamine)-L-alanyl-gamma-D-glutamyl-L-lysyl-D-alanyl-D-alanine → ADP + H+ + phosphate + Undecaprenyl-diphospho-N-acetylmuramoyl-(N-acetylglucosamine)-L-alanyl-D-isoglutaminyl-L-lysyl-D-alanyl-D-alanine in the cytosol. glutamine synthetase (uaaGgla) (EC 6.3.1.2), encoded by UCW_RS12640.
- Undecaprenyl phosphate + UDP-N-acetylmuramoyl-L-alanyl-D-glutamyl-meso-2,6-diaminopimeloyl-D-alanyl-D-alanine → Undecaprenyl-diphospho-N-acetylmuramoyl-L-alanyl-D-glutamyl-meso-2,6-diaminopimeloyl-D-alanyl-D-alanine + UMP in the cytosol. phospho-N-acetylmuramoyl-pentapeptide-transferase (meso-2,6-diaminopimelate) (EC 2.7.8.13), encoded by UCW_RS07250.
- UDP-N-acetyl-alpha-D-glucosamine(2-) + Undecaprenyl-diphospho-N-acetylmuramoyl-L-alanyl-D-glutamyl-meso-2,6-diaminopimeloyl-D-alanyl-D-alanine → H+ + Undecaprenyl-diphospho-N-acetylmuramoyl-(N-acetylglucosamine)-L-ala-D-glu-meso-2,6-diaminopimeloyl-D-ala-D-ala + UDP in the cytosol. UDP-N-acetylglucosamine-N-acetylmuramyl-(pentapeptide)pyrophosphoryl-undecaprenol N-acetylglucosamine transferase (EC 2.4.1.227), encoded by UCW_RS07260.
- ATP + Ammonium + Undecaprenyl-diphospho-N-acetylmuramoyl-(N-acetylglucosamine)-L-ala-D-glu-meso-2,6-diaminopimeloyl-D-ala-D-ala → ADP + H+ + phosphate + Undecaprenyl-diphospho-N-acetylmuramoyl-(N-acetylglucosamine)-L-alanyl-D-glutaminyl-meso-2,6-diaminopimeloyl-D-alanyl-D-alanine in the cytosol. glutamine synthetase (uaagmda) (EC 6.3.1.2), encoded by UCW_RS12640.
- Peptidoglycan polymer (n-1 subunits) + H+ + Undecaprenyl-diphospho-N-acetylmuramoyl-(N-acetylglucosamine)-L-ala-D-glu-meso-2,6-diaminopimeloyl-D-ala-D-ala → Peptidoglycan polymer (n subunits) + CO2 + Undecaprenyl diphosphate in the cytosol. Peptidoglycan subunit synthesis, encoded by UCW_RS08085 or UCW_RS05785 or UCW_RS10945.
- H2O + Undecaprenyl diphosphate → H+ + phosphate + Undecaprenyl phosphate in the cytosol. undecaprenyl-diphosphatase (EC 3.6.1.27), encoded by UCW_RS13720.
- Peptidoglycan polymer (n-1 subunits) + Prenol-45n teichoic acid-glucose substituted ⇌ glycerol teichoic acid (n=45), linked, glucose substituted + Undecaprenyl phosphate in the cytosol. Teichoic acid glucose substituted export, encoded by (UCW_RS13945 or UCW_RS12755) and (UCW_RS12760 or UCW_RS13940).
- Peptidoglycan polymer (n-1 subunits) + Prenol-45n teichoic acid ⇌ glycerol teichoic acid (n=45), linked, unsubstituted + Undecaprenyl phosphate in the cytosol. Teichoic acid unsubstituted export, encoded by (UCW_RS12755 or UCW_RS13945) and (UCW_RS12760 or UCW_RS13940).
- Prenol-45n teichoic acid + 45 UDPglucose ⇌ 45 H+ + Prenol-45n teichoic acid-glucose substituted + 45 UDP in the cytosol. Polyglycerol-phosphate alpha-glucosyltransferase, no gene assigned.
- Ethanolamine → Acetaldehyde + Ammonium in the cytosol. Ethanolamine ammonia-lyase (EC 4.3.1.7), encoded by UCW_RS10420 or UCW_RS10415.
- Acetyl-CoA + D-Glucosamine 1-phosphate → N-Acetyl-D-glucosamine 1-phosphate + CoA + H+ in the cytosol. glucosamine-1-phosphate N-acetyltransferase (EC 2.3.1.157), encoded by 1158629.3.99_5_4.peg.
- ATP + Ammonium + Undecaprenyl-diphospho-N-acetylmuramoyl-(N-acetylglucosamine)-L-alanyl-D-glutamyl-L-lysyl-D-alanyl-D-alanine → ADP + H+ + phosphate + Undecaprenyl-diphospho-N-acetylmuramoyl-(N-acetylglucosamine)-L-alanyl-D-glutaminyl-L-lysyl-D-alanyl-D-alanine in the cytosol. glutamine synthetase (uaaAgld) (EC 6.3.1.2), encoded by UCW_RS12640.
- Glycerol 3-phosphate + fa6coa,Iso-C16:0 CoA Isohexadecanoyl-CoA ⇌ 1-hexadecanoyl-sn-glycerol 3-phosphate + CoA in the cytosol. Hexadecanoyl(palmitoyl)-glycerol-3-phosphate O-acyltransferase, encoded by UCW_RS16875 and UCW_RS10475.
- 1,2-Diisoheptadecanoyl-sn-glycerol + UDPglucose ⇌ H+ + Monoglucosyl-1,2 diisoheptadecanoylglycerol + UDP in the cytosol. isoheptadecanoyl-UDP-glucosyltransferase (monoglucosyl), no gene assigned.
- Monoglucosyl-1,2 diisoheptadecanoylglycerol + UDPglucose ⇌ Diglucosyl-1,2 diisoheptadecanoylglycerol + H+ + UDP in the cytosol. isoheptadecanoyl-UDP-glucosyltransferase (diglucosyl), no gene assigned.
- 24 CDPglycerol + Diglucosyl-1,2 diisoheptadecanoylglycerol ⇌ 24 CMP + 24 H+ + Isoheptadecanoyllipoteichoic acid (n=24), linked, unsubstituted in the cytosol. isoheptadecanoyl-lipoteichoic acid synthesis (n=24), linked, unsubstituted (EC 2.7.8.12), encoded by UCW_RS13980.
- Isoheptadecanoyllipoteichoic acid (n=24), linked, unsubstituted + 24 UDPglucose ⇌ 24 H+ + Isoheptadecanoyllipoteichoic acid (n=24), linked, glucose substituted + 24 UDP in the cytosol. Isoheptadecanoyl-lipoteichoic acid synthesis n=24 linked glucose substituted, no gene assigned.
- 24 D-alanine + 24 ATP + Isoheptadecanoyllipoteichoic acid (n=24), linked, unsubstituted → 24 AMP + 24 H2O + Isoheptadecanoyllipoteichoic acid (n=24), linked, D-alanine substituted + 24 Diphosphate in the cytosol. Isoheptadecanoyl-lipoteichoic acid synthesis n=24 unlinked D-alanine substituted, encoded by UCW_RS14990.
- Isoheptadecanoyllipoteichoic acid (n=24), linked, unsubstituted + 24 UDP-N-acetyl-alpha-D-glucosamine(2-) ⇌ 24 H+ + Isoheptadecanoyllipoteichoic acid (n=24), linked, N-acetyl-D-glucosamine + 24 UDP in the cytosol. isoheptadecanoyl-lipoteichoic acid synthesis (n=24), linked, N-acetylglucosamine substituted (EC 2.7.8.-), encoded by UCW_RS12820.
- D-Glucosamine 1-phosphate ⇌ D-Glucosamine 6-phosphate in the cytosol. phosphoglucosamine mutase (EC 5.4.2.10), encoded by 1158629.3.2037_3.peg.
- Glycerol 3-phosphate + Stearoyl-CoA (n-C18:0CoA) → 1-octadecanoyl-sn-glycerol 3-phosphate + CoA in the cytosol. Stearoyl-glycerol-3-phosphate O-acyltransferase, encoded by UCW_RS10475 and UCW_RS16875.
- 1,2-Diacyl-sn-glycerol (dioctadecanoyl, n-C18:0) + UDPglucose → H+ + Monoglucosyl-1,2 distearoylglycerol + UDP in the cytosol. Stearoyl-UDP-glucosyltransferase monoglucosyl, no gene assigned.
- Monoglucosyl-1,2 distearoylglycerol + UDPglucose → Diglucosyl-1,2 distearoylglycerol + H+ + UDP in the cytosol. Stearoyl-UDP-glucosyltransferase diglucosyl, no gene assigned.
- 24 CDPglycerol + Diglucosyl-1,2 distearoylglycerol ⇌ 24 CMP + 24 H+ + Stearoyllipoteichoic acid (n=24), linked, unsubstituted in the cytosol. stearoyl-lipoteichoic acid synthesis (n=24), linked, unsubstituted (EC 2.7.8.12), encoded by UCW_RS13980.
- Stearoyllipoteichoic acid (n=24), linked, unsubstituted + 24 UDPglucose ⇌ 24 H+ + Stearoyllipoteichoic acid (n=24), linked, glucose substituted + 24 UDP in the cytosol. Stearoyl-lipoteichoic acsd synthesis n=24 linked glucose substituted, no gene assigned.
- 24 D-alanine + 24 ATP + Stearoyllipoteichoic acid (n=24), linked, unsubstituted → 24 AMP + 24 H2O + 24 Diphosphate + Stearoyllipoteichoic acid (n=24), linked, D-alanine substituted in the cytosol. Stearoyl-lipoteichoic acid synthesis n=24 unlinked D-alanine substituted, encoded by UCW_RS14990.
- Stearoyllipoteichoic acid (n=24), linked, unsubstituted + 24 UDP-N-acetyl-alpha-D-glucosamine(2-) ⇌ 24 H+ + Stearoyllipoteichoic acid (n=24), linked, N-acetyl-D-glucosamine + 24 UDP in the cytosol. stearoyl-lipoteichoic acid synthesis (n=24), linked, N-acetylglucosamine substituted (EC 2.7.8.-), encoded by UCW_RS12820.
- Glycerol 3-phosphate + Tetradecanoyl-CoA (n-C14:0CoA) ⇌ 1-tetradecanoyl-sn-glycerol 3-phosphate + CoA in the cytosol. Tetradecanoyl-CoA(myristoyl)-glycerol-3-phosphate O-acyltransferase, encoded by UCW_RS16875 and UCW_RS10475.
- dTDP-4-dehydro-6-deoxy-alpha-D-glucose(2-) → dTDP-4-dehydro-6-deoxy-L-mannose(2-) in the cytosol. DTDP-4-Dehydrorhamnose 3, 5-Epimerase (EC 5.1.3.13), encoded by UCW_RS12795.
- 24 CDPglycerol + Diglucosyl-1,2 dimyristoylglycerol ⇌ 24 CMP + 24 H+ + Myristoyllipoteichoic acid (n=24), linked, unsubstituted in the cytosol. myristoyl-lipoteichoic acid synthesis (n=24), linked, unsubstituted (EC 2.7.8.12), encoded by UCW_RS13980.
- 24 D-alanine + 24 ATP + Myristoyllipoteichoic acid (n=24), linked, unsubstituted → 24 AMP + 24 H2O + Myristoyllipoteichoic acid (n=24), linked, D-alanine substituted + 24 Diphosphate in the cytosol. Myristoyl-lipoteichoic acid synthesis n=24 unlinked D-alanine substituted, encoded by UCW_RS14990.
- Myristoyllipoteichoic acid (n=24), linked, unsubstituted + 24 UDP-N-acetyl-alpha-D-glucosamine(2-) ⇌ 24 H+ + Myristoyllipoteichoic acid (n=24), linked, N-acetyl-D-glucosamine + 24 UDP in the cytosol. myristoyl-lipoteichoic acid synthesis (n=24), linked, N-acetylglucosamine substituted (EC 2.7.8.-), encoded by UCW_RS12820.
- 24 CDPglycerol + Diglucosyl-1,2 dipalmitoylglycerol ⇌ 24 CMP + 24 H+ + Palmitoyllipoteichoic acid (n=24), linked, unsubstituted in the cytosol. palmitoyl-lipoteichoic acid synthesis (n=24), linked, unsubstituted (EC 2.7.8.12), encoded by UCW_RS13980.
- 24 D-alanine + 24 ATP + Palmitoyllipoteichoic acid (n=24), linked, unsubstituted → 24 AMP + 24 H2O + Palmitoyllipoteichoic acid (n=24), linked, D-alanine substituted + 24 Diphosphate in the cytosol. Palmitoyl-lipoteichoic acid synthesis n=24 unlinked D-alanine substituted, encoded by UCW_RS14990.
- Palmitoyllipoteichoic acid (n=24), linked, unsubstituted + 24 UDP-N-acetyl-alpha-D-glucosamine(2-) ⇌ 24 H+ + Palmitoyllipoteichoic acid (n=24), linked, N-acetyl-D-glucosamine + 24 UDP in the cytosol. palmitoyl-lipoteichoic acid synthesis (n=24), linked, N-acetylglucosamine substituted (EC 2.7.8.-), encoded by UCW_RS12820.
- 24 CDPglycerol + Diglucosyl-1,2 dianteisopentadecanoylglycerol ⇌ Anteisopentadecanoyllipoteichoic acid (n=24), linked, unsubstituted + 24 CMP + 24 H+ in the cytosol. anteisopentadecanoyl-lipoteichoic acid synthesis (n=24), linked, unsubstituted (EC 2.7.8.12), encoded by UCW_RS13980.
- Anteisopentadecanoyllipoteichoic acid (n=24), linked, unsubstituted + 24 D-alanine + 24 ATP → Anteisopentadecanoyllipoteichoic acid (n=24), linked, D-alanine substituted + 24 AMP + 24 H2O + 24 Diphosphate in the cytosol. Anteisopentadecanoyl-lipoteichoic acid synthesis n=24 unlinked D-alanine substituted, encoded by UCW_RS14990.
- Anteisopentadecanoyllipoteichoic acid (n=24), linked, unsubstituted + 24 UDP-N-acetyl-alpha-D-glucosamine(2-) ⇌ Anteisopentadecanoyllipoteichoic acid (n=24), linked, N-acetyl-D-glucosamine + 24 H+ + 24 UDP in the cytosol. anteisopentadecanoyl-lipoteichoic acid synthesis (n=24), linked, N-acetylglucosamine substituted (EC 2.7.8.-), encoded by UCW_RS12820.
- 24 CDPglycerol + Diglucosyl-1,2 dianteisoheptadecanoylglycerol ⇌ Anteisoheptadecanoyllipoteichoic acid (n=24), linked, unsubstituted + 24 CMP + 24 H+ in the cytosol. anteisoheptadecanoyl-lipoteichoic acid synthesis (n=24), linked, unsubstituted (EC 2.7.8.12), encoded by UCW_RS13980.
- Anteisoheptadecanoyllipoteichoic acid (n=24), linked, unsubstituted + 24 UDPglucose ⇌ Anteisoheptadecanoyllipoteichoic acid (n=24), linked, glucose substituted + 24 H+ + 24 UDP in the cytosol. Anteisoheptadecanoyl-lipoteichoic acid synthesis n=24 linked glucose substituted, no gene assigned.
- Anteisoheptadecanoyllipoteichoic acid (n=24), linked, unsubstituted + 24 D-alanine + 24 ATP → Anteisoheptadecanoyllipoteichoic acid (n=24), linked, D-alanine substituted + 24 AMP + 24 H2O + 24 Diphosphate in the cytosol. Anteisoheptadecanoyl-lipoteichoic acid synthesis n=24 unlinked D-alanine substituted, encoded by UCW_RS14990.
- Anteisoheptadecanoyllipoteichoic acid (n=24), linked, unsubstituted + 24 UDP-N-acetyl-alpha-D-glucosamine(2-) ⇌ Anteisoheptadecanoyllipoteichoic acid (n=24), linked, N-acetyl-D-glucosamine + 24 H+ + 24 UDP in the cytosol. anteisoheptadecanoyl-lipoteichoic acid synthesis (n=24), linked, N-acetylglucosamine substituted (EC 2.7.8.-), encoded by UCW_RS12820.
- 24 CDPglycerol + Diglucosyl-1,2 diisotetradecanoylglycerol ⇌ 24 CMP + 24 H+ + Isotetradecanoyllipoteichoic acid (n=24), linked, unsubstituted in the cytosol. isotetradecanoyl-lipoteichoic acid synthesis (n=24), linked, unsubstituted (EC 2.7.8.12), encoded by UCW_RS13980.
- 24 D-alanine + 24 ATP + Isotetradecanoyllipoteichoic acid (n=24), linked, unsubstituted → 24 AMP + 24 H2O + Isotetradecanoyllipoteichoic acid (n=24), linked, D-alanine substituted + 24 Diphosphate in the cytosol. Isotetradecanoyl-lipoteichoic acid synthesis n=24 unlinked D-alanine substituted, encoded by UCW_RS14990.
- Isotetradecanoyllipoteichoic acid (n=24), linked, unsubstituted + 24 UDP-N-acetyl-alpha-D-glucosamine(2-) ⇌ 24 H+ + Isotetradecanoyllipoteichoic acid (n=24), linked, N-acetyl-D-glucosamine + 24 UDP in the cytosol. isotetradecanoyl-lipoteichoic acid synthesis (n=24), linked, N-acetylglucosamine substituted (EC 2.7.8.-), encoded by UCW_RS12820.
- 24 CDPglycerol + Diglucosyl-1,2 diisopentadecanoylglycerol ⇌ 24 CMP + 24 H+ + Isopentadecanoyllipoteichoic acid (n=24), linked, unsubstituted in the cytosol. isopentadecanoyl-lipoteichoic acid synthesis (n=24), linked, unsubstituted (EC 2.7.8.12), encoded by UCW_RS13980.
- 24 D-alanine + 24 ATP + Isopentadecanoyllipoteichoic acid (n=24), linked, unsubstituted → 24 AMP + 24 H2O + Isopentadecanoyllipoteichoic acid (n=24), linked, D-alanine substituted + 24 Diphosphate in the cytosol. Isopentadecanoyl-lipoteichoic acid synthesis n=24 unlinked D-alanine substituted, encoded by UCW_RS14990.
- Isopentadecanoyllipoteichoic acid (n=24), linked, unsubstituted + 24 UDP-N-acetyl-alpha-D-glucosamine(2-) ⇌ 24 H+ + Isopentadecanoyllipoteichoic acid (n=24), linked, N-acetyl-D-glucosamine + 24 UDP in the cytosol. isopentadecanoyl-lipoteichoic acid synthesis (n=24), linked, N-acetylglucosamine substituted (EC 2.7.8.-), encoded by UCW_RS12820.
- 24 CDPglycerol + Diglucosyl-1,2 diisohexadecanoylglycerol ⇌ 24 CMP + 24 H+ + Isohexadecanoyllipoteichoic acid (n=24), linked, unsubstituted in the cytosol. isohexadecanoyl-lipoteichoic acid synthesis (n=24), linked, unsubstituted (EC 2.7.8.12), encoded by UCW_RS13980.
- 24 D-alanine + 24 ATP + Isohexadecanoyllipoteichoic acid (n=24), linked, unsubstituted → 24 AMP + 24 H2O + Isohexadecanoyllipoteichoic acid (n=24), linked, D-alanine substituted + 24 Diphosphate in the cytosol. Isohexadecanoyl-lipoteichoic acid synthesis n=24 unlinked D-alanine substituted, encoded by UCW_RS14990.
- Isohexadecanoyllipoteichoic acid (n=24), linked, unsubstituted + 24 UDP-N-acetyl-alpha-D-glucosamine(2-) ⇌ 24 H+ + Isohexadecanoyllipoteichoic acid (n=24), linked, N-acetyl-D-glucosamine + 24 UDP in the cytosol. isohexadecanoyl-lipoteichoic acid synthesis (n=24), linked, N-acetylglucosamine substituted (EC 2.7.8.-), encoded by UCW_RS12820.
- H+ + NADPH + UDP-N-acetyl-3-O-(1-carboxyvinyl)-D-glucosamine → NADP+ + UDP-N-acetylmuramate in the cytosol. UDP-N-acetylenolpyruvoylglucosamine reductase (EC 1.1.1.158), encoded by UCW_RS14930.
- L-alanine + ATP + UDP-N-acetylmuramate → ADP + H+ + phosphate + UDP-N-acetylmuramoyl-L-alanine in the cytosol. UDP-N-acetylmuramoyl-L-alanine synthetase (EC 6.3.2.8), encoded by UCW_RS11730.
- ATP + D-Glutamate + UDP-N-acetylmuramoyl-L-alanine → ADP + H+ + phosphate + UDP-N-acetylmuramoyl-L-alanyl-D-glutamate in the cytosol. UDP-N-acetylmuramoyl-L-alanyl-D-glutamate synthetase (EC 6.3.2.9), encoded by UCW_RS07255.
- meso-2,6-Diaminoheptanedioate + ATP + UDP-N-acetylmuramoyl-L-alanyl-D-glutamate → ADP + H+ + phosphate + UDP-N-acetylmuramoyl-L-alanyl-D-gamma-glutamyl-meso-2,6-diaminopimelate in the cytosol. UDP-N-acetylmuramoyl-L-alanyl-D-glutamyl-meso-2,6-diaminopimelate synthetase (EC 6.3.2.13), no gene assigned.
- D-Alanyl-D-alanine + ATP + UDP-N-acetylmuramoyl-L-alanyl-D-gamma-glutamyl-meso-2,6-diaminopimelate → ADP + H+ + phosphate + UDP-N-acetylmuramoyl-L-alanyl-D-glutamyl-meso-2,6-diaminopimeloyl-D-alanyl-D-alanine in the cytosol. UDP-N-acetylmuramoyl-L-alanyl-D-glutamyl-meso-2,6-diaminopimeloyl-D-alanyl-D-alanine synthetase (EC 6.3.2.15), no gene assigned.
- Farnesyl diphosphate + 8 Isopentenyl diphosphate → 8 Diphosphate + Undecaprenyl diphosphate in the cytosol. Undecaprenyl diphosphate synthase (EC 2.5.1.31), encoded by UCW_RS13990.

Genes: UCW_RS12820, UCW_RS14995, UCW_RS15000, UCW_RS15005, UCW_RS14990, UCW_RS08205, UCW_RS13980, UCW_RS10420, UCW_RS10415, 1158629.3.99_5_4.peg, UCW_RS12640, UCW_RS16875, UCW_RS10475, UCW_RS07250, UCW_RS08085, UCW_RS05785, UCW_RS10945, 1158629.3.2037_3.peg, UCW_RS12795, UCW_RS12760, UCW_RS13940, UCW_RS13945, UCW_RS12755, UCW_RS07260, UCW_RS07255, UCW_RS11730, UCW_RS14930, UCW_RS13720, UCW_RS13990